727.972 (emmamglass/Bacterial_Pathogens_GENRE_Database): Metabolism of xenobiotics by cytochrome P450
Organism: Haemophilus influenzae
20 reactions and 3 genes.
The model file names no subsystems; reactions are grouped by the subsystem or pathway that their identifiers have in BiGG, VMH, KEGG or MetaCyc, so a group may be only a fragment of its pathway.
Gene identifiers with a prefix, such as cmp:Cha6605_2176, appear to be sequence matches in KEGG and can belong to other species.

1. glutathione-S-transferase (rxn16246_c), EC 2.5.1.18
   2,3-Epoxyaflatoxin B1 + GSH <=> Aflatoxin B1exo-8,9-epoxide-GSH  (cytosol)
   Genes: cmp:Cha6605_2176 or hiq:CGSHiGG_03130

2. 1,1-Dichloroethylene-Epoxide:Glutathione S-(Chloroepoxyethyl)Transferase [2-(S-Glutathionyl)Acetyl-Chloride-Forming] (rxn04895_c), EC 2.5.1.18
   2,2-Dichlorooxirane + GSH <=> 2-(S-Glutathionyl)acetyl chloride + Cl- + H+  (cytosol)
   Genes: cmp:Cha6605_2176 or hiq:CGSHiGG_03130

3. Trichloroethene:Glutathione S-(1,2-Dichlorovinyl)Transferase (rxn04903_c), EC 2.5.1.18
   TCE + GSH <=> DCVG + H+ + Cl-  (cytosol)
   Genes: cmp:Cha6605_2176 or hiq:CGSHiGG_03130

4. 2-(S-Glutathionyl)Acetyl-Chloride:Glutathione 2-(S-Glutathionyl)Acetyltransferase (rxn07181_c), EC 2.5.1.18
   GSH + 2-(S-Glutathionyl)acetyl chloride <=> 2-(S-Glutathionyl)acetyl glutathione + H+ + Cl-  (cytosol)
   Genes: cmp:Cha6605_2176 or hiq:CGSHiGG_03130

5. Chloroacetyl-Chloride:Glutathione S-Chloroacetyltransferase (rxn04896_c), EC 2.5.1.18
   Chloroacetyl chloride + GSH <=> S-(2-Chloroacetyl)glutathione + H+ + Cl-  (cytosol)
   Genes: cmp:Cha6605_2176 or hiq:CGSHiGG_03130

6. 1-Nitro-5-Hydroxy-6-Glutathionyl-5,6-Dihydronaphthalene Glutathione-Lyase (Epoxide-Forming) (rxn04832_c), EC 2.5.1.18
   1-Nitronaphthalene-5,6-oxide + GSH <=> 1-Nitro-5-hydroxy-6-glutathionyl-5,6-dihydronaphthalene  (cytosol)
   Genes: cmp:Cha6605_2176 or hiq:CGSHiGG_03130

7. 1-Nitro-7-Hydroxy-8-Glutathionyl-7,8-Dihydronaphthalene Glutathione-Lyase (Epoxide-Forming) (rxn04830_c), EC 2.5.1.18
   1-Nitronaphthalene-7,8-oxide + GSH <=> 1-Nitro-7-hydroxy-8-glutathionyl-7,8-dihydronaphthalene  (cytosol)
   Genes: cmp:Cha6605_2176 or hiq:CGSHiGG_03130

8. 2,3-Dihydro-2-S-Glutathionyl-3-Hydroxy Bromobenzene Glutathione-Lyase (Epoxide-Forming) (rxn04873_c), EC 2.5.1.18
   Bromobenzene-2,3-oxide + GSH <=> 2,3-Dihydro-2-S-glutathionyl-3-hydroxy bromobenzene  (cytosol)
   Genes: cmp:Cha6605_2176 or hiq:CGSHiGG_03130

9. 7,8-dihydro-7-hydroxy-8-S-glutathionyl-benzo[a]pyrene hydrolase (rxn15652_c), EC 2.5.1.18
   Benzo[a]pyrene-cis-7,8-dihydrodiol + GSH <=> 7,8-Dihydro-7-hydroxy-8-S-glutathionyl-benzo[a]pyrene + H2O  (cytosol)
   Genes: cmp:Cha6605_2176 or hiq:CGSHiGG_03130

10. (1S)-Hydroxy-(2S)-Glutathionyl-1,2-Dihydronaphthalene Glutathione-Lyase (Epoxide-Forming) (rxn04811_c), EC 2.5.1.18
   (1S,2R)-Naphthalene epoxide + GSH <=> (1S)-Hydroxy-(2S)-glutathionyl-1,2-dihydronaphthalene  (cytosol)
   Genes: cmp:Cha6605_2176 or hiq:CGSHiGG_03130

11. S-(2,2-Dichloro-1-Hydroxy)Ethyl-Glutathione 2,2-Dichloroacetaldehyde-Lyase (Glutathione-Forming) (rxn04894_c), EC 2.5.1.18
   2,2-Dichloroacetaldehyde + GSH <=> S-(2,2-Dichloro-1-hydroxy)ethyl glutathione  (cytosol)
   Genes: cmp:Cha6605_2176 or hiq:CGSHiGG_03130

12. 4,5-Dihydro-4-Hydroxy-5-S-Glutathionyl-Benzo[A]Pyrene Glutathione-Lyase (Epoxide-Forming) (rxn04886_c), EC 2.5.1.18
   Benzo[a]pyrene-4,5-oxide + GSH <=> 4,5-Dihydro-4-hydroxy-5-S-glutathionyl-benzo[a]pyrene  (cytosol)
   Genes: cmp:Cha6605_2176 or hiq:CGSHiGG_03130

13. 2-Bromoacetaldehyde:Glutathione S-(Formylmethyl)Transferase (rxn31883_c), EC 2.5.1.18
   2-Bromoacetaldehyde + GSH <=> HBr + S-(Formylmethyl)glutathione + H+  (cytosol)
   Genes: cmp:Cha6605_2176 or hiq:CGSHiGG_03130

14. 1,2-Dibromoethane:Glutathione Ethylenetransferase (rxn32152_c), EC 2.5.1.18
   1,2-Dibromoethane + GSH <=> Glutathione episulfonium ion + H+ + 2 HBr  (cytosol)
   Genes: cmp:Cha6605_2176 or hiq:CGSHiGG_03130

15. (1R)-Glutathionyl-(2R)-Hydroxy-1,2-Dihydronaphthalene Glutathione-Lyase (Epoxide-Forming) (rxn04810_c), EC 2.5.1.18
   GSH + (1S,2R)-Naphthalene epoxide <=> (1R)-Glutathionyl-(2R)-hydroxy-1,2-dihydronaphthalene  (cytosol)
   Genes: cmp:Cha6605_2176 or hiq:CGSHiGG_03130

16. 3,4-Dihydro-3-Hydroxy-4-S-Glutathionyl Bromobenzene Glutathione-Lyase (Epoxide-Forming) (rxn04872_c), EC 2.5.1.18
   Bromobenzene-3,4-oxide + GSH <=> 3,4-Dihydro-3-hydroxy-4-S-glutathionyl bromobenzene  (cytosol)
   Genes: cmp:Cha6605_2176 or hiq:CGSHiGG_03130

17. 1-Nitro-5-Glutathionyl-6-Hydroxy-5,6-Dihydronaphthalene Glutathione-Lyase (Epoxide-Forming) (rxn04833_c), EC 2.5.1.18
   GSH + 1-Nitronaphthalene-5,6-oxide <=> 1-Nitro-5-glutathionyl-6-hydroxy-5,6-dihydronaphthalene  (cytosol)
   Genes: cmp:Cha6605_2176 or hiq:CGSHiGG_03130

18. (1R)-Hydroxy-(2R)-Glutathionyl-1,2-Dihydronaphthalene Glutathione-Lyase (Epoxide-Forming) (rxn04809_c), EC 2.5.1.18
   (1R,2S)-Naphthalene epoxide + GSH <=> (1R)-Hydroxy-(2R)-glutathionyl-1,2-dihydronaphthalene  (cytosol)
   Genes: cmp:Cha6605_2176 or hiq:CGSHiGG_03130

19. 1-Nitro-7-Glutathionyl-8-Hydroxy-7,8-Dihydronaphthalene Glutathione-Lyase (Epoxide-Forming) (rxn04831_c), EC 2.5.1.18
   GSH + 1-Nitronaphthalene-7,8-oxide <=> 1-Nitro-7-glutathionyl-8-hydroxy-7,8-dihydronaphthalene  (cytosol)
   Genes: cmp:Cha6605_2176 or hiq:CGSHiGG_03130

20. Trichloroethanol:NAD+ oxidoreductase (rxn32682_c), EC 1.1.1.1
   Chloral hydrate + NADH + H+ <=> Trichloroethanol + H2O + NAD  (cytosol)
   Genes: hiq:CGSHiGG_03525